Reactions with no subsystem in an organism or community that the file does not name (part 2 of 2)
Subsystem of (bigg2-saur)-(iSB619).seqplus (SystemsBioinformatics/metadraft), a genome-scale metabolic model of an organism or community that the file does not name. It holds 236 reactions and 263 genes.

- 2,3-Dihydrodipicolinate + NADPH + H+ => NADP+ + 2,3,4,5-Tetrahydrodipicolinate in the cytosol. Dihydrodipicolinate reductase (NADPH) (EC 1.3.1.26), encoded by SA_RS06975.
- H2O + 2-Amino-4-hydroxy-6-(erythro-1,2,3-trihydroxypropyl)dihydropteridine triphosphate => Dihydroneopterin monophosphate + H+ + Diphosphate in the cytosol. Dihydroneopterin triphosphate pyrophosphatase (EC 3.6.1.67), encoded by SA_RS07445.
- Dihydroneopterin monophosphate + H2O => Dihydroneopterin + Phosphate in the cytosol. Dihydroneopterin monophosphate dephosphorylase (EC 3.6.1, 3.6.1.-), encoded by SA_RS07445.
- Dihydroneopterin => Glycolaldehyde + 6-hydroxymethyl dihydropterin in the cytosol. Dihydroneopterin aldolase reversible (EC 4.1.2.25), encoded by SA_RS02720.
- All-trans-Octaprenyl diphosphate + 1,4-Dihydroxy-2-naphthoate => Diphosphate + CO2 + H+ + 2-Demethylmenaquinone 8 in the cytosol. 1,4-dihydroxy-2-naphthoate octaprenyltransferase, encoded by SA_RS05075.
- L-Serine + ATP + TRNA(Ser) => Diphosphate + L-Seryl-tRNA(Ser) + AMP in the cytosol. Seryl-tRNA synthetase (EC 6.1.1.11), encoded by SA_RS00185.
- NAD+ + Dihydrolipoamide <=> Lipoamide + H+ + NADH in the cytosol. Pyruvate dehydrogenase (dihydrolipoamide dehydrogenase) reversible (EC 1.8.1, 1.8.1.4), encoded by SA_RS07645 or SA_RS05365.
- DGMP + ATP <=> ADP + DGDP in the cytosol. Deoxyguanylate kinase (dGMP:ATP) (EC 2.7.4.12, 2.7.4.13, 2.7.4.8), encoded by SA_RS05975.
- L-Serine => Pyruvate + Ammonium in the cytosol. L-serine deaminase (EC 4.3.1.15, 4.3.1.17, 4.3.1.19), encoded by SA_RS13300 and SA_RS13295.
- H2O + ATP => Phosphate + H+ + ADP in the cytosol. ATP maintenance requirement (EC 3.6.1.15, 3.6.1.3, 3.6.1.5), no gene assigned.
- Octopine + NADP+ + H2O => Pyruvate + NADPH + H+ + L-Arginine in the cytosol. D-octopine dehydrogenase, encoded by SA_RS12040.
- H2O + 1-(5-Phosphoribosyl)-AMP => 1-(5-Phosphoribosyl)-5-[(5-phosphoribosylamino)methylideneamino]imidazole-4-carboxamide in the cytosol. Phosphoribosyl-AMP cyclohydrolase (EC 3.5.4.19), encoded by SA_RS14110.
- 1-(5-Phosphoribosyl)-5-[(5-phosphoribosylamino)methylideneamino]imidazole-4-carboxamide => 5-[(5-phospho-1-deoxyribulos-1-ylamino)methylideneamino]-1-(5-phosphoribosyl)imidazole-4-carboxamide in the cytosol. 1-(5-phosphoribosyl)-5-[(5-phosphoribosylamino)methylideneamino)imidazole-4-carboxamide isomerase (EC 5.3.1.16), encoded by SA_RS14120.
- L-Glutamine + 5-[(5-phospho-1-deoxyribulos-1-ylamino)methylideneamino]-1-(5-phosphoribosyl)imidazole-4-carboxamide => L-Glutamate + D-erythro-1-(Imidazol-4-yl)glycerol 3-phosphate + H+ + 5-Amino-1-(5-Phospho-D-ribosyl)imidazole-4-carboxamide in the cytosol. Imidazole-glycerol-3-phosphate synthase (EC 2.4.2.-, 4.1.3.-, 4.3.2.), encoded by SA_RS14115 and SA_RS14125.
- D-erythro-1-(Imidazol-4-yl)glycerol 3-phosphate => H2O + 3-(Imidazol-4-yl)-2-oxopropyl phosphate in the cytosol. Imidazoleglycerol-phosphate dehydratase (EC 4.2.1.19), encoded by SA_RS14130.
- L-Aspartate + H+ => Beta-Alanine + CO2 in the cytosol. Aspartate 1-decarboxylase (EC 4.1.1.11, 4.1.1.15), encoded by SA_RS13680.
- (S)-Dihydroorotate + Menaquinone 8 => Menaquinol 8 + Orotate in the cytosol. Dihydroorotic acid (menaquinone-8), encoded by SA_RS13600.
- CoA + Apoprotein => Acyl carrier protein + Adenosine 3',5'-bisphosphate + H+ in the cytosol. Acyl-carrier protein synthase (EC 2.7.8.7), encoded by SA_RS10790.
- D-Glyceraldehyde [extracellular space] <=> D-Glyceraldehyde [cytosol]. Glyceraldehyde facilitated diffusion, encoded by SA_RS06440.
- UTP + H+ + D-Glucose 1-phosphate => Diphosphate + UDPglucose in the cytosol. UTP-glucose-1-phosphate uridylyltransferase (irreversible) (EC 2.7.7.64, 2.7.7.9), encoded by SA_RS13120.
- N-Acetyl-D-glucosamine + 25 CDPglycerol + 25 UDPglucose + UDP-N-acetyl-D-mannosamine => 26 UDP + 25 CMP + Glycerol teichoic acid (n=25), unlinked, glucose substituted + 51 H+ in the cytosol. Glycerol teichoic acid synthesis (n=25, glucose sub), encoded by (SA_RS03045 or SA_RS03040) and SA_RS03410 and (SA0595 or SA_RS01435) and SA_RS03415 and SA_RS01440 and SA_RS03430 and SA_RS03425 and SA_RS03405.
- 2 Glycerol teichoic acid (n=25), unlinked, unsubstituted + 2 Glycerol teichoic acid (n=25), unlinked, D-ala substituted + 2 Glycerol teichoic acid (n=25), unlinked, glucose substituted => Glucosyl Phosphoglycerol (SA) in the cytosol. Glucosyl Phosphoglycerol Combination (SA), no gene assigned.
- UDPglucose <=> UDPgalactose in the cytosol. UDPglucose 4-epimerase (EC 5.1.3.2), encoded by SA_RS00780.
- 30 H2O + 30 UDP-N-acetyl-D-galactosamine + 30 UDPglucose => 30 UDP + 60 H+ + 30 UMP + Minor teichoic acid (acetylgalactosamine glucose phosphate, n=30) in the cytosol. Minor teichoic acid synthesis (n=30), encoded by (SA_RS03040 or SA_RS03045) and SA_RS03410 and (SA0595 or SA_RS01435) and SA_RS03415 and SA_RS01440 and SA_RS03430 and SA_RS03425 and SA_RS03405.
- L-Homoserine + ATP => ADP + H+ + O-Phospho-L-homoserine in the cytosol. Homoserine kinase (EC 2.7.1.39), encoded by SA_RS06620.
- H2O + O-Phospho-L-homoserine => L-Threonine + Phosphate in the cytosol. Threonine synthase (EC 4.2.3.1), encoded by SA_RS06615.
- L-Threonine + TRNA(Thr) + ATP => Diphosphate + L-Threonyl-tRNA(Thr) + AMP in the cytosol. Threonyl-tRNA synthetase (EC 6.1.1.3), encoded by SA_RS08480.
- 2 Farnesyl diphosphate + H+ + NADPH => 2 Diphosphate + NADP+ + Squalene in the cytosol. Squalene synthase (EC 2.5.1.21), encoded by SA_RS13455.
- Spectinomycin + H+ + ATP => Diphosphate + 3''-Adenylylspectinomycin in the cytosol. Spectinomycin 3"-adenylyltransferase, encoded by SA_RS11205 or SA_RS13655 or SA_RS04360 or SA_RS08335 or SA_RS00390.
- D-Glycerate 2-phosphate <=> H2O + Phosphoenolpyruvate in the cytosol. Enolase (EC 4.2.1.11), encoded by SA_RS04160.
- Phosphoenolpyruvate + H+ + ADP => Pyruvate + ATP in the cytosol. Pyruvate kinase (EC 2.7.1.40), encoded by SA_RS08560.
- All trans Decaprenyl diphosphate + Isopentenyl diphosphate => Diphosphate + Undecaprenyl diphosphate in the cytosol. Undecaprenyl-diphosphate synthase, encoded by SA_RS06250.
- Glycerol 3-phosphate + 0.02 CDPdiacylglycerol (Saureus) <=> H+ + 0.02 Phosphatidylglycerophosphate (Saureus) + CMP in the cytosol. Phosphatidylglycerol synthase (Saureus), encoded by SA_RS06365.
- H2O + 0.02 Phosphatidylglycerophosphate (Saureus) => Phosphate + 0.02 Phosphatidylglycerol (Saureus) in the cytosol. Phosphatidylglycerol phosphate phosphatase (Saureus), encoded by SA_RS07090.
- 0.04 Phosphatidylglycerol (Saureus) <=> 0.02 Cardiolipin (Saureus) + Glycerol in the cytosol. Cardiolipin Synthase (Saureus), encoded by SA_RS10880 or SA_RS06560.
- Glycerol [cytosol] <=> Glycerol [extracellular space]. Glycerol transport via channel, encoded by SA_RS06440.
- H2O + H+ + 2 5 Diamino 6 hydroxy 4 5 phosphoribosylamino pyrimidine => Ammonium + 5-Amino-6-(5'-phosphoribosylamino)uracil in the cytosol. Diaminohydroxyphosphoribosylaminopyrimidine deaminase, encoded by SA_RS08955.
- 0.02 1,2-Daicylglycerol (Saureus) + ATP => ADP + 0.02 Phosphatidate (Saureus) + H+ in the cytosol. Diacylglycerol kinase, encoded by SA_RS07900.
- H+ + ATP + D-Glucose 1-phosphate => Diphosphate + ADPglucose in the cytosol. Glucose-1-phosphate adenylyltransferase (EC 2.7.7.27), encoded by SA_RS13120.
- NAD+ + ATP => ADP + H+ + NADP+ in the cytosol. NAD kinase (EC 2.7.1.23), encoded by SA_RS04895.
- H2O [extracellular space] <=> H2O [cytosol]. H2O transport via diffusion, no gene assigned.
- Isochorismate + Succinate semialdehyde-thiamin diphosphate anion => Pyruvate + 2-Succinyl-6-hydroxy-2,4-cyclohexadiene-1-carboxylate + Thiamine diphosphate in the cytosol. 2-succinyl-6-hydroxy-2,4-cyclohexadiene 1-carboxylate synthase, encoded by SA_RS05085.
- Nitrite [extracellular space] + H+ [extracellular space] <=> H+ [cytosol] + Nitrite [cytosol]. Nitrite transport in via proton symport, reversible, encoded by SA_RS01700.
- D-Glycerate 2-phosphate <=> 3-Phospho-D-glycerate in the cytosol. Phosphoglycerate mutase (EC 5.4.2.1, 5.4.2.11, 5.4.2.12), encoded by SA_RS02070 or SA_RS04155 or SA_RS12645.
- ATP + 3-Phospho-D-glycerate <=> 3-Phospho-D-glyceroyl phosphate + ADP in the cytosol. Phosphoglycerate kinase (EC 2.7.2.3), encoded by SA_RS04145.
- Phosphate + Glyceraldehyde 3-phosphate + NAD+ <=> 3-Phospho-D-glyceroyl phosphate + H+ + NADH in the cytosol. Glyceraldehyde-3-phosphate dehydrogenase (EC 1.2.1.12, 1.2.1.59), encoded by SA_RS04140 or SA_RS08505.
- H2O + 4 Porphobilinogen => Hydroxymethylbilane + 4 Ammonium in the cytosol. Hydroxymethylbilane synthase (EC 2.5.1.61, 4.3.1.8), encoded by SA_RS08410.
- N-Acetyl-D-mannosamine 6-phosphate <=> N-Acetyl-D-glucosamine 6-phosphate in the cytosol. N-acetylmannosamine 6-phosphate epimerase (EC 5.1.3.9), encoded by SA_RS01770.
- Fe2+ [extracellular space] + H2O [cytosol] + ATP [cytosol] => Phosphate [cytosol] + Fe2+ [cytosol] + ADP [cytosol] + H+ [cytosol]. Iron (II) transport via ABC system, encoded by SA_RS13395 or SA_RS13570.
- Fe2+ + Protoporphyrin => Protoheme + 2 H+ in the cytosol. Ferrochelatase (EC 4.99.1.1), encoded by SA_RS09330.
- Fe2+ + Sirohydrochlorin => 3 H+ + Siroheme in the cytosol. Sirohydrochlorin ferrochelatase (EC 4.99.1.4), encoded by SA_RS13815.
- UTP + H+ + N-Acetyl-D-glucosamine 1-phosphate => Diphosphate + UDP-N-acetyl-D-glucosamine in the cytosol. UDP-N-acetylglucosamine diphosphorylase (EC 2.7.7.23), encoded by SA_RS11370 or SA_RS02635.
- 2 H2O + UDP-N-acetyl-D-glucosamine => Phosphate + UMP + N-Acetyl-D-glucosamine + 2 H+ in the cytosol. Tag O reaction for initiation of teichoic acid, no gene assigned.
- N-Acetyl-D-glucosamine + 25 CDPglycerol + UDP-N-acetyl-D-mannosamine => UDP + Glycerol teichoic acid (n=25), unlinked, unsubstituted + 26 H+ + 25 CMP in the cytosol. Glycerol teichoic acid synthesis (no sub, n=25), encoded by (SA_RS03040 or SA_RS03045) and SA_RS03410 and (SA0595 or SA_RS01435) and SA_RS03415 and SA_RS01440 and SA_RS03430 and SA_RS03425 and SA_RS03405.
- N-Acetyl-D-glucosamine + 25 CDPglycerol + UDP-N-acetyl-D-mannosamine + 25 ATP + 25 D-Alanine => UDP + 25 CMP + 25 Diphosphate + Glycerol teichoic acid (n=25), unlinked, D-ala substituted + 26 H+ + 25 AMP in the cytosol. Glycerol techoic acid synthesis (D-ala, n=25), encoded by SA_RS03405 and SA_RS03425 and SA_RS03430 and SA_RS04545 and SA_RS04540 and SA_RS03415 and SA_RS01440 and SA_RS04530 and (SA0595 or SA_RS01435) and SA_RS03410 and (SA_RS03040 or SA_RS03045) and SA_RS04535.
- UDP-N-acetyl-D-glucosamine => UDP-N-acetyl-D-galactosamine in the cytosol. UDP-N-acetylglucosamine 4-epimerase (EC 5.1.3.2, 5.1.3.7), no gene assigned.
- UDP-N-acetyl-D-glucosamine <=> UDP-N-acetyl-D-mannosamine in the cytosol. UDP-N-acetylglucosamine 2-epimerase (EC 5.1.3.14), encoded by SA_RS11005 or SA_RS00965 or SA_RS00920.
- H2O + UDP-N-acetyl-D-glucosamine <=> UDP + H+ + N-Acetyl-D-mannosamine in the cytosol. UDP-N-acetyl-D-glucosamine 2-epimerase (Hydrolysis) (EC 3.2.1.183, 5.1.3.14, 5.1.3.7), encoded by SA_RS11005 or SA_RS00965 or SA_RS00920.
- L-Ribulose + ATP => ADP + H+ + L-Ribulose 5-phosphate in the cytosol. L-ribulokinase (L-ribulose) (EC 2.7.1.16), encoded by SA_RS02980.
- L-Histidine <=> Urocanate + Ammonium in the cytosol. Histidase r (EC 4.3.1.3), encoded by SA_RS00180.
- H2O + Urocanate => 4-Imidazolone-5-propanoate in the cytosol. Urocanase (EC 4.2.1.49), encoded by SA_RS12195.
- H2O + 4-Imidazolone-5-propanoate => H+ + N-Formimidoyl-L-glutamate in the cytosol. Imidazolonepropionase (EC 3.5.2, 3.5.2.7), encoded by SA_RS12190.
- H2O + H+ + N-Formimidoyl-L-glutamate => L-Glutamate + Formamide in the cytosol. Formimidoylglutamase (EC 3.5.3.8), encoded by SA_RS12210.
- L-Aspartate + ATP + TRNA(Asp) => Diphosphate + L-Aspartyl-tRNA(Asp) + AMP in the cytosol. Aspartyl-tRNA synthetase (EC 6.1.1.12, 6.1.1.23), encoded by SA_RS08210.
- Ammonium + Deamino-NAD+ + ATP => Diphosphate + H+ + NAD+ + AMP in the cytosol. NAD synthase (nh3) (EC 6.3.1.5, 6.3.5.1), encoded by SA_RS09920.
- L-Homoserine + NADP+ <=> NADPH + H+ + L-Aspartate 4-semialdehyde in the cytosol. Homoserine dehydrogenase (NADPH) (EC 1.1.1.3), encoded by SA_RS06610.
- Agmatine + H2O => Urea + Putrescine in the cytosol. Agmatinase (EC 3.5.3.11), encoded by SA_RS11290.
- H2O + ADPribose => Alpha-D-Ribose 5-phosphate + 2 H+ + AMP in the cytosol. ADPribose diphosphatase (EC 3.6.1.13), encoded by SA_RS07540.
- Alpha-D-Ribose 5-phosphate + ATP <=> 5-Phospho-alpha-D-ribose 1-diphosphate + H+ + AMP in the cytosol. Phosphoribosylpyrophosphate synthetase (EC 2.7.6.1), encoded by SA_RS02640.
- Alpha-D-Ribose 5-phosphate + Uracil <=> H2O + Pseudouridine 5 phosphate in the cytosol. YUMP synthetase, encoded by (SA_RS08875 and SA_RS11610) or SA_RS07510 or SA_RS06305.
- Alpha-D-Ribose 5-phosphate <=> D-Ribulose 5-phosphate in the cytosol. Ribose-5-phosphate isomerase (EC 5.3.1.6), encoded by SA_RS12220.
- D-Ribulose 5-phosphate <=> D-Xylulose 5-phosphate in the cytosol. Ribulose 5-phosphate 3-epimerase (EC 5.1.3.1), encoded by SA_RS06040.
- D-Erythrose 4-phosphate + D-Xylulose 5-phosphate <=> D-Fructose 6-phosphate + Glyceraldehyde 3-phosphate in the cytosol. Transketolase (EC 2.2.1.1), encoded by SA_RS06690.
- D-Fructose 6-phosphate + L-Glutamine => L-Glutamate + D-Glucosamine 6-phosphate in the cytosol. Glutamine-fructose-6-phosphate transaminase (EC 2.6.1.16), encoded by SA_RS11245.
- D-Glucose 6-phosphate <=> D-Fructose 6-phosphate in the cytosol. Glucose-6-phosphate isomerase (EC 5.3.1.9), encoded by SA_RS04680.
- Sedoheptulose 7-phosphate + Glyceraldehyde 3-phosphate <=> D-Erythrose 4-phosphate + D-Fructose 6-phosphate in the cytosol. Transaldolase (EC 2.2.1.2), encoded by SA_RS09005.
- ATP + D-Fructose 6-phosphate => ADP + H+ + D-Fructose 1,6-bisphosphate in the cytosol. Phosphofructokinase (EC 2.7.1.11), encoded by SA_RS08565.
- H2O + D-Fructose 1,6-bisphosphate => Phosphate + D-Fructose 6-phosphate in the cytosol. Fructose-bisphosphatase (EC 3.1.3.11), encoded by SA_RS13210.
- D-Fructose 1,6-bisphosphate <=> Glyceraldehyde 3-phosphate + Dihydroxyacetone phosphate in the cytosol. Fructose-bisphosphate aldolase (EC 4.1.2.13), encoded by SA_RS11075 or SA_RS13730.
- D-Tagatose 1,6-biphosphate <=> Dihydroxyacetone phosphate + Glyceraldehyde 3-phosphate in the cytosol. Tagatose-bisphosphate aldolase (EC 4.1.2.40), encoded by SA_RS11480.
- Dihydroxyacetone phosphate <=> Glyceraldehyde 3-phosphate in the cytosol. Triose-phosphate isomerase (EC 5.3.1.1), encoded by SA_RS04150.
- Glycerol 3-phosphate + NADP+ <=> NADPH + H+ + Dihydroxyacetone phosphate in the cytosol. Glycerol-3-phosphate dehydrogenase (NADP) (EC 1.1.1.94), encoded by SA_RS07390.
- H2O + Maltose => 2 D-Glucose in the cytosol. Alpha glucosidase (EC 3.2.1.20), encoded by SA_RS07580.
- D-Glucose + ATP => D-Glucose 6-phosphate + ADP + H+ in the cytosol. Hexokinase (D-glucose:ATP) (EC 2.7.1.1, 2.7.1.2), encoded by SA_RS07790.
- D-Glucose 1-phosphate <=> D-Glucose 6-phosphate in the cytosol. Phosphoglucomutase (EC 5.4.2.2, 5.4.2.5, 5.4.2.8), encoded by SA_RS11275.
- H2O + O-Succinyl-L-homoserine <=> Succinate + Ammonium + H+ + 2-Oxobutanoate in the cytosol. O succinylhomoserine lyase  elimination   reversible (EC 2.5.1.48, 4.2.99.9, 4.3.1), encoded by SA_RS02390.
- D-Fructose + ATP => ADP + H+ + D-Fructose 6-phosphate in the cytosol. Hexokinase (D-fructose:ATP) (EC 2.7.1.1, 2.7.1.4), encoded by SA_RS10595.
- N-Acetyl-D-muramoyl-L-alanine + H2O => N-Acetyl-D-muramoate + L-Alanine in the cytosol. N-acetylmuramoyl-L-alanine amidase (EC 3.5.1.28), encoded by SA_RS12070 or SA_RS13970 or SA_RS08220 or SA_RS05135.
- L-Alanine <=> D-Alanine in the cytosol. Alanine racemase (EC 5.1.1.1), encoded by SA_RS10785 or SA_RS06990.
- L-Alanine + TRNA(Ala) + ATP => Diphosphate + L-Alanyl-tRNA(Ala) + AMP in the cytosol. Alanyl-tRNA synthetase (EC 6.1.1.7), encoded by SA_RS08150.
- H+ + NADH + Ubiquinone-8 => Ubiquinol-8 + NAD+ in the cytosol. NADH dehydrogenase (ubiquinone-8 ), encoded by SA_RS02350 and SA_RS04560 and SA_RS04630 and SA_RS09000 and SA_RS04575 and SA_RS03335.
- 2 H+ + Coproporphyrinogen III + O2 => 2 CO2 + Protoporphyrinogen IX + 2 H2O in the cytosol. Coproporphyrinogen oxidase (O2 required) (EC 1.3.3.3), encoded by SA_RS07970.
- H2O + CO2 <=> H+ + Bicarbonate in the cytosol. HCO3 equilibration reaction (EC 4.2.1.1), encoded by SA_RS13115.
- L-Glutamine + H2O + 2 ATP + Bicarbonate => L-Glutamate + Phosphate + 2 ADP + Carbamoyl phosphate + 2 H+ in the cytosol. Carbamoyl-phosphate synthase (glutamine-hydrolysing) (EC 6.3.5.5), encoded by SA_RS05945 and SA_RS05940.
- Carbamoyl phosphate + L-Aspartate => Phosphate + H+ + N-Carbamoyl-L-aspartate in the cytosol. Aspartate carbamoyltransferase (EC 2.1.3.2), encoded by SA_RS05930.
- N-Acetyl-L-2-amino-6-oxopimelate + 2-Amino-3-phosphonopropanoate => N6-Acetyl-LL-2,6-diaminoheptanedioate + 3-Phosphonopyruvate in the cytosol. NALN6, encoded by SA_RS08700 or SA_RS05115.
- H2O + Diphosphate => H+ + 2 Phosphate in the cytosol. Inorganic diphosphatase (EC 3.6.1.1), encoded by SA_RS09960.
- L-Asparagine + TRNA(Asn) + ATP => Diphosphate + L-Asparaginyl-tRNA(Asn) + AMP in the cytosol. Asparaginyl-tRNA synthetase (EC 6.1.1.22), encoded by SA_RS07290.
- Biotin + H+ + ATP => Diphosphate + Biotinyl 5 AMP in the cytosol. Biotin acetyl CoA carboxylase ligase (EC 6.2.1.11, 6.3.4.10, 6.3.4.11), encoded by SA_RS07300.
- Meso-2,6-Diaminoheptanedioate + H+ => CO2 + L-Lysine in the cytosol. Diaminopimelate decarboxylase (EC 4.1.1.20), encoded by SA_RS06995 or SA_RS00750.
- TRNA(Lys) + ATP + L-Lysine => Diphosphate + L-Lysine-tRNA (Lys) + AMP in the cytosol. Lysyl-tRNA synthetase (EC 6.1.1.6), encoded by SA_RS02735.
- 3 H2O + 2-Amino-4-hydroxy-6-(erythro-1,2,3-trihydroxypropyl)dihydropteridine triphosphate => 2 H+ + Dihydroneopterin + 3 Phosphate in the cytosol. Alkaline phosphatase  Dihydroneopterin (EC 3.1.3.1), encoded by SA_RS13880.
- Glycerol 3-phosphate + Ubiquinone-8 => Ubiquinol-8 + Dihydroxyacetone phosphate in the cytosol. Glycerol-3-phosphate dehydrogenase (ubiquinone-8), encoded by SA_RS06450.
- NADPH + H+ + Riboflavin => Reduced riboflavin + NADP+ in the cytosol. Flavin reductase (EC 1.5.1.30, 1.5.1.41), encoded by SA_RS13250.
- FADH2 + Ubiquinone-8 <=> FAD + Ubiquinol-8 in the cytosol. Succinate dehyrdogenase, encoded by SA_RS05640 and SA_RS05645 and SA_RS05635.
- 18.1 Fatty acid (Anteiso-C17:0) + 32.7 Fatty acid (Anteiso-C15:0) + 4.7 Fatty acid (iso-C16:0) + 10.1 Hexadecanoate (n-C16:0) + 7.7 Fatty acid (Iso-C17:0) + 19.3 Fatty acid (Iso-C15:0) => SA Free Fatty Acids in the cytosol. Free Fatty Acid composition for SA, no gene assigned.
- 2.51 Cardiolipin (Ecoli) + 0.42 1,2-Diacylglycerol (E.coli) + 0.01 Phosphatidylananine SA + 0.6 Diglucosyl Diglyceride (SA) + 0.01 SA Free Fatty Acids + 0.15 Phosphatidyllysine SA + 0.01 Phosphatidylleucine SA + 2.31 Phosphatidylglycerol (Ecoli) + 0.89 Phosphatidylethanolamine (ecoli) + 0.01 Phosphatidylglycine SA => H2O in the cytosol. SA biomass 2 lipids only, no gene assigned. Closed in the default model.
- Sedoheptulose 7-phosphate <=> D-Glycero-D-manno-heptose 7-phosphate in the cytosol. Sedoheptulose 7-phosphate isomerase (EC 5.3.1.28), encoded by SA_RS01765.
- ATP + D-Glycero-D-manno-heptose 7-phosphate => ADP + D-Glycero-D-manno-heptose 1,7-bisphosphate + H+ in the cytosol. D-glycero-D-manno-heptose 7-phosphate kinase, encoded by SA_RS03430.
- H2O + D-Glycero-D-manno-heptose 1,7-bisphosphate => D-Glycero-D-manno-heptose 1-phosphate + Phosphate in the cytosol. D-glycero-D-manno-heptose 1,7-bisphosphate phosphatase, encoded by SA_RS02995.
- D-Glycero-D-manno-heptose 1-phosphate + H+ + ATP => ADP-D-glycero-D-manno-heptose + Diphosphate in the cytosol. D-glycero-D-manno-hepose 1-phosphate adenyltransferase (EC 2.7.7.70), encoded by SA_RS03430.
- L-Isoleucine + ATP + TRNA(Ile) => Diphosphate + L-Isoleucyl-tRNA(Ile) + AMP in the cytosol. Isoleucyl-tRNA synthetase (EC 6.1.1.5), encoded by SA_RS05895.
- 2 H+ [cytosol] + 0.5 O2 [cytosol] + Ubiquinol-8 [cytosol] => Ubiquinone-8 [cytosol] + H2O [cytosol] + 2 H+ [extracellular space]. Cytochrome oxidase bd (ubiquinol-8: 2 protons), encoded by SA_RS05170 and SA_RS05165 and SA_RS05175 and SA_RS05160 and SA_RS05310 and SA_RS05315.
- (S)-3-Hydroxydodecanoyl-CoA <=> H2O + Trans-Dodec-2-enoyl-CoA in the cytosol. 3-hydroxyacyl-CoA dehydratase (3-hydroxydodecanoyl-CoA) (EC 4.2.1.17, 4.2.1.74), encoded by SA_RS01315.
- Dodecanoyl-CoA (n-C12:0CoA) + NAD+ <=> H+ + Trans-Dodec-2-enoyl-CoA + NADH in the cytosol. Acyl-CoA dehydrogenase (dodecanoyl-CoA), encoded by SA_RS11955.
- 2 H+ [cytosol] + Nitrate [cytosol] + Ubiquinol-8 [cytosol] => Nitrite [cytosol] + 2 H+ [extracellular space] + Ubiquinone-8 [cytosol] + H2O [cytosol]. Nitrate reductase (Ubiquinol-8), encoded by SA_RS12530 and SA_RS12535 and SA_RS12525 and SA_RS12520.
- UDP-N-acetylmuramoyl-L-alanyl-D-glutamate + Meso-2,6-Diaminoheptanedioate + ATP => UDP-N-acetylmuramoyl-L-alanyl-D-gamma-glutamyl-meso-2,6-diaminopimelate + Phosphate + ADP + H+ in the cytosol. UDP-N-acetylmuramoyl-L-alanyl-D-glutamyl-meso-2,6-diaminopimelate synthetase (EC 6.3.2.13), encoded by SA_RS04950 or SA_RS09805.
- L-Malate + Ubiquinone-8 => Ubiquinol-8 + Oxaloacetate in the cytosol. Malate dehydrogenase (ubiquinone 8 as acceptor), encoded by SA_RS12375.
- NADP+ + H2O + D-Nopaline => NADPH + H+ + 2-Oxoglutarate + L-Arginine in the cytosol. D-nopaline dehydrogenase (EC 1.5.1.19), encoded by SA_RS12040.
- H+ + NADH + Riboflavin => Reduced riboflavin + NAD+ in the cytosol. Flavin reductase (NAD) (EC 1.5.1.36, 1.5.1.41), encoded by SA_RS13250.
- D-Gluconate [extracellular space] + H+ [extracellular space] <=> H+ [cytosol] + D-Gluconate [cytosol]. D-gluconate transport via proton symport, reversible, encoded by SA_RS13150.
- D-Gluconate + ATP => ADP + H+ + 6-Phospho-D-gluconate in the cytosol. Gluconokinase (EC 2.7.1.12), encoded by SA_RS13155.
- Palmitoyl-CoA (n-C16:0CoA) + NAD+ => Trans-Hexadec-2-enoyl-CoA + H+ + NADH in the cytosol. Acyl-CoA dehydrogenase (hexadecanoyl-CoA), encoded by SA_RS11955.
- (R)-2,3-Dihydroxy-3-methylbutanoate => H2O + 3-Methyl-2-oxobutanoate in the cytosol. Dihydroxy-acid dehydratase (2,3-dihydroxy-3-methylbutanoate) (EC 4.2.1.9), encoded by SA_RS10670.
- NAD+ + Decanoyl-CoA (n-C10:0CoA) <=> H+ + NADH + Trans-Dec-2-enoyl-CoA in the cytosol. Acyl-CoA dehydrogenase (decanoyl-CoA) (EC 1.3.99.3), encoded by SA_RS11955.
- H+ + NADH + Acetoacetyl-CoA <=> (S)-3-Hydroxybutanoyl-CoA + NAD+ in the cytosol. 3-hydroxyacyl-CoA dehydrogenase (acetoacetyl-CoA) (EC 1.1.1.35), encoded by SA_RS01315.
- (S)-3-Hydroxybutanoyl-CoA <=> H2O + Crotonoyl-CoA in the cytosol. 3-hydroxyacyl-CoA dehydratase (3-hydroxybutanoyl-CoA) (EC 4.2.1.150, 4.2.1.17, 4.2.1.55), encoded by SA_RS01315.
- Deoxyribose + ATP => 2-Deoxy-D-ribose 5-phosphate + H+ + ADP in the cytosol. Deoxyribokinase (EC 2.7.1.15), encoded by SA_RS01520.
- 2-Deoxy-D-ribose 5-phosphate => Acetaldehyde + Glyceraldehyde 3-phosphate in the cytosol. Deoxyribose-phosphate aldolase (EC 4.1.2.4), encoded by SA_RS00835 or SA_RS11140.
- 2-Deoxy-D-ribose 1-phosphate <=> 2-Deoxy-D-ribose 5-phosphate in the cytosol. Phosphopentomutase 2 (deoxyribose) (EC 5.4.2.7), encoded by SA_RS00840.
- Streptomycin + H+ + ATP => Diphosphate + 3"-Adenylylstreptomycin in the cytosol. Streptomycin 3"-adenylyltransferase, encoded by SA_RS11205 or SA_RS13655 or SA_RS04360 or SA_RS08335 or SA_RS00390.
- H2O + Nicotinamide => Nicotinate + Ammonium in the cytosol. Nicotinamidase (EC 3.5.1.19), encoded by SA_RS09955.
- D-Tagatose 6-phosphate + ATP => D-Tagatose 1,6-biphosphate + ADP + H+ in the cytosol. Phosphofructokinase (EC 2.7.1.11, 2.7.1.144, 2.7.1.56), encoded by SA_RS11485.
- TRNA(Cys) + L-Cysteine + ATP => Diphosphate + L-Cysteinyl-tRNA(Cys) + AMP in the cytosol. Cysteinyl-tRNA synthetase (EC 6.1.1.15, 6.1.1.16), encoded by SA_RS02870.
- H2O + H+ + DCMP <=> DUMP + Ammonium in the cytosol. DCMP deaminase (EC 3.5.4.12), encoded by SA_RS08000.
- H+ + NADH + Hydroxypyruvate <=> NAD+ + (R)-Glycerate in the cytosol. Hydroxypyruvate reductase (NADH) (EC 1.1.1.26, 1.1.1.29, 1.1.1.81), encoded by SA_RS12060.
- Ubiquinone-8 [cytosol] + 4.5 H+ [cytosol] + NADH [cytosol] => Ubiquinol-8 [cytosol] + NAD+ [cytosol] + 3.5 H+ [extracellular space]. NADH dehydrogenase (ubiquinone-8 & 3.5 protons) (EC 1.6.5.3), encoded by SA_RS02350 and SA_RS04560 and SA_RS04630 and SA_RS09000 and SA_RS04575 and SA_RS03335.
- O-Succinyl-L-homoserine + L-Cysteine => L-Cystathionine + Succinate + H+ in the cytosol. O-succinylhomoserine lyase (L-cysteine) (EC 2.5.1.48), encoded by SA_RS01985.
- H2O + L-Cystathionine => Pyruvate + L-Homocysteine + Ammonium in the cytosol. Cystathionine b-lyase (EC 4.4.1.8), encoded by SA_RS01980.
- L-Homocysteine + 5-Methyltetrahydrofolate => H+ + L-Methionine + 5,6,7,8-Tetrahydrofolate in the cytosol. Methionine synthase (EC 2.1.1.13), encoded by SA_RS01970 and SA_RS01975.
- H2O + ATP + L-Methionine => Diphosphate + Phosphate + S-Adenosyl-L-methionine in the cytosol. Methionine adenosyltransferase (EC 2.5.1.6), encoded by SA_RS09055.
- 2-Octaprenyl-6-methoxy-1,4-benzoquinone + S-Adenosyl-L-methionine => H+ + 2-Octaprenyl-3-methyl-6-methoxy-1,4-benzoquinone + S-Adenosyl-L-homocysteine in the cytosol. URFGTT (EC 2.1.1.163, 2.1.1.201), encoded by SA_RS07370.
- H2O + S-Adenosyl-L-homocysteine => Adenine + S-Ribosyl-L-homocysteine in the cytosol. S-adenosylhomocysteine nucleosidase (EC 3.2.2.9), encoded by SA_RS08050.
- H+ + S-Adenosyl-L-methionine <=> CO2 + S-Adenosylmethioninamine in the cytosol. Adenosylmethionine decarboxylase (EC 4.1.1.50), no gene assigned.
- TRNA(Met) + ATP + L-Methionine => Diphosphate + L-Methionyl-tRNA (Met) + AMP in the cytosol. Methionyl-tRNA synthetase (EC 6.1.1.10), encoded by SA_RS02585 or SA_RS05155 or SA_RS06010.
- L-Homocysteine + 5 Methyltetrahydropteroyltri L glutamate => L-Methionine + Tetrahydropteroyltri L glutamate in the cytosol. 5 methyltetrahydropteroyltriglutamate homocysteine S methyltransferase (EC 2.1.1.14), encoded by SA_RS01970.
- NAD+ + Dihydrosirohydrochlorin => H+ + NADH + Sirohydrochlorin in the cytosol. Sirohydrochlorin dehydrogenase (NAD) (EC 1.3.1.76), encoded by SA_RS13815.
- L-Aspartate + ATP => ADP + 4-Phospho-L-aspartate in the cytosol. Aspartate kinase (EC 2.7.2.4), encoded by SA_RS06605 or SA_RS06960.
- Formate [cytosol] + H+ [extracellular space] => Formate [extracellular space] + H+ [cytosol]. Formate transport out via proton antiport, encoded by SA_RS01700.
- Formate [extracellular space] + H+ [extracellular space] => H+ [cytosol] + Formate [cytosol]. Formate transport in via proton symport, encoded by SA_RS01700.
- UTP + Reduced thioredoxin => H2O + Oxidized thioredoxin + DUTP in the cytosol. Ribonucleoside triphosphate reductase  UTP (EC 1.17.4.2), encoded by SA_RS13800.
- NADPH + H+ + Oxidized thioredoxin => Reduced thioredoxin + NADP+ in the cytosol. Thioredoxin reductase (NADPH) (EC 1.6.4.5, 1.8.1.9), encoded by SA_RS12410 or SA_RS04090.
- NADP+ + Reduced FMN => FMN + NADPH + H+ in the cytosol. NAD(P)H-flavin oxidoreductase, encoded by SA_RS01880 or SA_RS03020.
- H+ + NADH + FMN => Reduced FMN + NAD+ in the cytosol. FMN reductase (EC 1.5.1.-, 1.5.1.36, 1.5.1.39), encoded by SA_RS04650.